Metabolic pathways - Helicobacter gastrocanis (part 1 of 4)
KEGG pathway hgs01100
Organism: Helicobacter gastrocanis (Prokaryotes > Bacteria > Campylobacterota > Helicobacter)
Projected from a reference pathway through KEGG orthologs, so not all of it need apply to this organism.
Only part of this genome's gene assignments is listed here.
Class: Pathway map

Heme biosynthesis, plants and bacteria, glutamate => heme (module M00121, complete in this genome)
(1) L-Glutamate <=> L-Glutamyl-tRNA(Glu). tRNA(Glu) + L-Glutamate + ATP <=> L-Glutamyl-tRNA(Glu) + Diphosphate + AMP (R05578, EC 6.1.1.17). Catalysed by glutamyl-tRNA synthetase: gltX2 (NHP190003_07740), gltX1 (NHP190003_14800).
(2) L-Glutamyl-tRNA(Glu) <=> (S)-4-Amino-5-oxopentanoate. L-Glutamyl-tRNA(Glu) + NADPH + H+ <=> (S)-4-Amino-5-oxopentanoate + tRNA(Glu) + NADP+ (R04109, EC 1.2.1.70). Catalysed by glutamyl-tRNA reductase: hemA (NHP190003_10210).
(3) (S)-4-Amino-5-oxopentanoate <=> 5-Aminolevulinate. 5-Aminolevulinate <=> (S)-4-Amino-5-oxopentanoate (R02272, EC 5.4.3.8). Catalysed by glutamate-1-semialdehyde 2,1-aminomutase: hemL (NHP190003_02690).
(4) 5-Aminolevulinate <=> Porphobilinogen. 2 5-Aminolevulinate <=> Porphobilinogen + 2 H2O (R00036, EC 4.2.1.24). Catalysed by porphobilinogen synthase: hemB (NHP190003_06270).
(5) Porphobilinogen <=> Hydroxymethylbilane. 4 Porphobilinogen + H2O <=> Hydroxymethylbilane + 4 Ammonia (R00084, EC 2.5.1.61). Catalysed by hydroxymethylbilane synthase: hemC (NHP190003_10180).
(6) Hydroxymethylbilane <=> Uroporphyrinogen III. Hydroxymethylbilane <=> Uroporphyrinogen III + H2O (R03165, EC 4.2.1.75). Catalysed by uroporphyrinogen-III synthase: hemD (NHP190003_05440).
(7) Uroporphyrinogen III <=> Coproporphyrinogen III. Uroporphyrinogen III <=> Coproporphyrinogen III + 4 CO2 (R03197, EC 4.1.1.37). Catalysed by uroporphyrinogen decarboxylase: hemE (NHP190003_12920).
(8) Coproporphyrinogen III <=> Protoporphyrinogen IX. Coproporphyrinogen III + 2 S-Adenosyl-L-methionine <=> Protoporphyrinogen IX + 2 CO2 + 2 L-Methionine + 2 5'-Deoxyadenosine (R06895, EC 1.3.98.3). Catalysed by oxygen-independent coproporphyrinogen III oxidase: hemN_2 (NHP190003_09490).
(9) Protoporphyrinogen IX <=> Protoporphyrin. Protoporphyrinogen IX + 3 Acceptor <=> Protoporphyrin + 3 Reduced acceptor (R12605, EC 1.3.99.-). Catalysed by protoporphyrinogen IX oxidase: hemJ (NHP190003_10660).
(10) Protoporphyrin <=> Heme. Protoporphyrin + Fe2+ <=> Heme + 2 H+ (R00310, EC 4.98.1.1). Catalysed by protoporphyrin/coproporphyrin ferrochelatase: hemH (NHP190003_08850).

Deoxyribonucleotide biosynthesis, ADP/GDP/CDP/UDP => dATP/dGTP/dCTP/dUTP (module M00053, complete in this genome)
(1) ADP <=> dADP. dADP + Thioredoxin disulfide + H2O <=> Thioredoxin + ADP (R02017, EC 1.17.4.1). Catalysed by ribonucleoside-diphosphate reductase alpha chain: nrdA (NHP190003_11120); ribonucleoside-diphosphate reductase beta chain: nrdB (NHP190003_07110).
(2) dADP <=> dATP. ATP + dADP <=> ADP + dATP (R01137, EC 2.7.4.6). Catalysed by nucleoside-diphosphate kinase: ndk (NHP190003_15040).
(3) New starting compound: GDP <=> dGDP. dGDP + Thioredoxin disulfide + H2O <=> GDP + Thioredoxin (R02019, EC 1.17.4.1). Catalysed by ribonucleoside-diphosphate reductase alpha chain: nrdA; ribonucleoside-diphosphate reductase beta chain: nrdB.
(4) dGDP <=> dGTP. ATP + dGDP <=> ADP + dGTP (R01857, EC 2.7.4.6). Catalysed by nucleoside-diphosphate kinase: ndk.
(5) New starting compound: CDP <=> dCDP. dCDP + Thioredoxin disulfide + H2O <=> Thioredoxin + CDP (R02024, EC 1.17.4.1). Catalysed by ribonucleoside-diphosphate reductase alpha chain: nrdA; ribonucleoside-diphosphate reductase beta chain: nrdB.
(6) dCDP <=> dCTP. ATP + dCDP <=> ADP + dCTP (R02326, EC 2.7.4.6). Catalysed by nucleoside-diphosphate kinase: ndk.
(7) New starting compound: UDP <=> dUDP. dUDP + Thioredoxin disulfide + H2O <=> Thioredoxin + UDP (R02018, EC 1.17.4.1). Catalysed by ribonucleoside-diphosphate reductase alpha chain: nrdA; ribonucleoside-diphosphate reductase beta chain: nrdB.
(8) dUDP <=> dUTP. ATP + dUDP <=> ADP + dUTP (R02331, EC 2.7.4.6). Catalysed by nucleoside-diphosphate kinase: ndk.

Shikimate pathway, phosphoenolpyruvate + erythrose-4P => chorismate (module M00022, complete in this genome)
(1) Phosphoenolpyruvate + D-Erythrose 4-phosphate <=> 2-Dehydro-3-deoxy-D-arabino-heptonate 7-phosphate. Phosphoenolpyruvate + D-Erythrose 4-phosphate + H2O <=> 2-Dehydro-3-deoxy-D-arabino-heptonate 7-phosphate + Orthophosphate (R01826, EC 2.5.1.54). Catalysed by 3-deoxy-7-phosphoheptulonate synthase: aroF (NHP190003_07230).
(2) 2-Dehydro-3-deoxy-D-arabino-heptonate 7-phosphate <=> 3-Dehydroquinate. 2-Dehydro-3-deoxy-D-arabino-heptonate 7-phosphate <=> 3-Dehydroquinate + Orthophosphate (R03083, EC 4.2.3.4). Catalysed by 3-dehydroquinate synthase: aroB (NHP190003_04830).
(3) 3-Dehydroquinate <=> 3-Dehydroshikimate. 3-Dehydroquinate <=> 3-Dehydroshikimate + H2O (R03084, EC 4.2.1.10). Catalysed by 3-dehydroquinate dehydratase II: aroQ (NHP190003_15690).
(4) 3-Dehydroshikimate <=> Shikimate. Shikimate + NADP+ <=> 3-Dehydroshikimate + NADPH + H+ (R02413, EC 1.1.1.25). Catalysed by shikimate dehydrogenase: aroE (NHP190003_00480).
(5) Shikimate <=> Shikimate 3-phosphate. ATP + Shikimate <=> ADP + Shikimate 3-phosphate (R02412, EC 2.7.1.71). Catalysed by shikimate kinase: aroK (NHP190003_05060).
(6) Shikimate 3-phosphate <=> 5-O-(1-Carboxyvinyl)-3-phosphoshikimate. Phosphoenolpyruvate + Shikimate 3-phosphate <=> Orthophosphate + 5-O-(1-Carboxyvinyl)-3-phosphoshikimate (R03460, EC 2.5.1.19). Catalysed by 3-phosphoshikimate 1-carboxyvinyltransferase: aroA (NHP190003_03310).
(7) 5-O-(1-Carboxyvinyl)-3-phosphoshikimate <=> Chorismate. 5-O-(1-Carboxyvinyl)-3-phosphoshikimate <=> Chorismate + Orthophosphate (R01714, EC 4.2.3.5). Catalysed by chorismate synthase: aroC (NHP190003_09470).

Citrate cycle, first carbon oxidation, oxaloacetate => 2-oxoglutarate (module M00010, complete in this genome)
(1) Oxaloacetate + Acetyl-CoA <=> Citrate. Citrate + CoA <=> Acetyl-CoA + H2O + Oxaloacetate (R00351, EC 2.3.3.1). Catalysed by citrate synthase: gltA (NHP190003_06860).
(2) Citrate <=> Isocitrate. Citrate <=> cis-Aconitate + H2O (R01325, EC 4.2.1.3). Catalysed by aconitate hydratase 2 / 2-methylisocitrate dehydratase: acnB (NHP190003_04670). Then: Isocitrate <=> cis-Aconitate + H2O (R01900, EC 4.2.1.3). Catalysed by aconitate hydratase 2 / 2-methylisocitrate dehydratase: acnB. Alternatively: Citrate <=> Isocitrate (R01324, EC 4.2.1.3). Catalysed by aconitate hydratase 2 / 2-methylisocitrate dehydratase: acnB.
(3) Isocitrate <=> 2-Oxoglutarate. Isocitrate + NADP+ <=> Oxalosuccinate + NADPH + H+ (R01899, EC 1.1.1.42). Catalysed by isocitrate dehydrogenase: icd (NHP190003_06830). Then: Oxalosuccinate <=> 2-Oxoglutarate + CO2 (R00268, EC 1.1.1.42). Catalysed by isocitrate dehydrogenase: icd. Alternatively: Isocitrate + NADP+ <=> 2-Oxoglutarate + CO2 + NADPH + H+ (R00267, EC 1.1.1.42). Catalysed by isocitrate dehydrogenase: icd.

Pyrimidine deoxyribonucleotide biosynthesis, UDP => dTTP (module M00938, complete in this genome)
(1) UDP <=> dUDP. Reaction R02018 (nrdA, nrdB), as in step 7 of module M00053.
(2) dUDP <=> dUTP. Reaction R02331 (ndk), as in step 8 of module M00053.
(3) dUTP <=> dUMP. dUTP + H2O <=> dUMP + Diphosphate (R02100, EC 3.6.1.23). Catalysed by dUTP diphosphatase: dut (NHP190003_07830).
(4) dUMP <=> dTMP. 5,10-Methylenetetrahydrofolate + dUMP + NADPH + H+ <=> Tetrahydrofolate + dTMP + NADP+ (R06613, EC 2.1.1.148). Catalysed by thymidylate synthase (FAD): thyX (NHP190003_15190).
(5) dTMP <=> dTDP. ATP + dTMP <=> ADP + dTDP (R02094, EC 2.7.4.9). Catalysed by dTMP kinase: tmk (NHP190003_10750).
(6) dTDP <=> dTTP. ATP + dTDP <=> ADP + dTTP (R02093, EC 2.7.4.6). Catalysed by nucleoside-diphosphate kinase: ndk.

UDP-MurNAc biosynthesis, Fru-6P => UDP-MurNAc (module M00995, complete in this genome)
(1) D-Fructose 6-phosphate <=> D-Glucosamine 6-phosphate. L-Glutamine + D-Fructose 6-phosphate <=> L-Glutamate + D-Glucosamine 6-phosphate (R00768, EC 2.6.1.16). Catalysed by glutamine---fructose-6-phosphate transaminase (isomerizing): glmS (NHP190003_11570).
(2) D-Glucosamine 6-phosphate <=> alpha-D-Glucosamine 1-phosphate. alpha-D-Glucosamine 1-phosphate <=> D-Glucosamine 6-phosphate (R02060, EC 5.4.2.10). Catalysed by phosphoglucosamine mutase: glmM (NHP190003_07530).
(3) alpha-D-Glucosamine 1-phosphate <=> N-Acetyl-alpha-D-glucosamine 1-phosphate. Acetyl-CoA + alpha-D-Glucosamine 1-phosphate <=> CoA + N-Acetyl-alpha-D-glucosamine 1-phosphate (R05332, EC 2.3.1.157). Catalysed by bifunctional UDP-N-acetylglucosamine pyrophosphorylase / glucosamine-1-phosphate N-acetyltransferase: glmU (NHP190003_07950).
(4) N-Acetyl-alpha-D-glucosamine 1-phosphate <=> UDP-N-acetyl-alpha-D-glucosamine. UTP + N-Acetyl-alpha-D-glucosamine 1-phosphate <=> Diphosphate + UDP-N-acetyl-alpha-D-glucosamine (R00416, EC 2.7.7.23). Catalysed by bifunctional UDP-N-acetylglucosamine pyrophosphorylase / glucosamine-1-phosphate N-acetyltransferase: glmU.
(5) UDP-N-acetyl-alpha-D-glucosamine <=> UDP-N-acetyl-3-(1-carboxyvinyl)-D-glucosamine. Reaction R00660.
(6) UDP-N-acetyl-3-(1-carboxyvinyl)-D-glucosamine <=> UDP-N-acetylmuramate. UDP-N-acetylmuramate + NAD+ <=> UDP-N-acetyl-3-(1-carboxyvinyl)-D-glucosamine + NADH + H+ (R03191, EC 1.3.1.98). Catalysed by UDP-N-acetylmuramate dehydrogenase: murB (NHP190003_03590). Alternatively: UDP-N-acetylmuramate + NADP+ <=> UDP-N-acetyl-3-(1-carboxyvinyl)-D-glucosamine + NADPH + H+ (R03192, EC 1.3.1.98). Catalysed by UDP-N-acetylmuramate dehydrogenase: murB.

PreQ1 biosynthesis, GTP => 7-Aminomethyl-7-deazaguanine (module M00988, complete in this genome)
(1) GTP <=> Formamidopyrimidine nucleoside triphosphate. GTP + H2O <=> Formamidopyrimidine nucleoside triphosphate (R00428, EC 3.5.4.16). Catalysed by GTP cyclohydrolase IA: folE (NHP190003_01280).
(2) Formamidopyrimidine nucleoside triphosphate <=> 2,5-Diaminopyrimidine nucleoside triphosphate. Formamidopyrimidine nucleoside triphosphate + H2O <=> 2,5-Diaminopyrimidine nucleoside triphosphate + Formate (R05046, EC 3.5.4.16). Catalysed by GTP cyclohydrolase IA: folE.
(3) 2,5-Diaminopyrimidine nucleoside triphosphate <=> 2,5-Diamino-6-(5'-triphosphoryl-3',4'-trihydroxy-2'-oxopentyl)-amino-4-oxopyrimidine (R05048, EC 3.5.4.16). Catalysed by GTP cyclohydrolase IA: folE.
(4) 2,5-Diamino-6-(5'-triphosphoryl-3',4'-trihydroxy-2'-oxopentyl)-amino-4-oxopyrimidine <=> 7,8-Dihydroneopterin 3'-triphosphate. 7,8-Dihydroneopterin 3'-triphosphate + H2O <=> 2,5-Diamino-6-(5'-triphosphoryl-3',4'-trihydroxy-2'-oxopentyl)-amino-4-oxopyrimidine (R04639, EC 3.5.4.16). Catalysed by GTP cyclohydrolase IA: folE.
(5) 7,8-Dihydroneopterin 3'-triphosphate <=> 6-Carboxy-5,6,7,8-tetrahydropterin. Reaction R09959.
(6) 6-Carboxy-5,6,7,8-tetrahydropterin <=> 7-Carboxy-7-carbaguanine. Reaction R10002.
(7) 7-Carboxy-7-carbaguanine <=> 7-Cyano-7-carbaguanine. 2 ATP + Ammonia + 7-Carboxy-7-carbaguanine <=> 2 AMP + 2 Diphosphate + 7-Cyano-7-carbaguanine (R09978, EC 6.3.4.20). Catalysed by 7-cyano-7-deazaguanine synthase: exsB (NHP190003_13790).
(8) 7-Cyano-7-carbaguanine <=> 7-Aminomethyl-7-carbaguanine. 7-Aminomethyl-7-carbaguanine + 2 NADP+ <=> 7-Cyano-7-carbaguanine + 2 NADPH + 2 H+ (R07605, EC 1.7.1.13). Catalysed by 7-cyano-7-deazaguanine reductase: queF (NHP190003_14220).

Guanine ribonucleotide biosynthesis, IMP => GDP,GTP (module M00050, complete in this genome)
(1) IMP <=> Xanthosine 5'-phosphate. IMP + NAD+ + H2O <=> Xanthosine 5'-phosphate + NADH + H+ (R01130, EC 1.1.1.205). Catalysed by IMP dehydrogenase: guaB (NHP190003_15580).
(2) Xanthosine 5'-phosphate <=> GMP. ATP + Xanthosine 5'-phosphate + Ammonia <=> AMP + Diphosphate + GMP (R01230, EC 6.3.5.2). Catalysed by GMP synthase (glutamine-hydrolysing): guaA (NHP190003_10360). Alternatively: ATP + Xanthosine 5'-phosphate + L-Glutamine + H2O <=> AMP + Diphosphate + GMP + L-Glutamate (R01231, EC 6.3.5.2). Catalysed by GMP synthase (glutamine-hydrolysing): guaA.
(3) GMP <=> GDP. ATP + GMP <=> ADP + GDP (R00332, EC 2.7.4.8). Catalysed by guanylate kinase: gmk (NHP190003_09850).
(4) GDP <=> GTP. ATP + GDP <=> ADP + GTP (R00330, EC 2.7.4.6). Catalysed by nucleoside-diphosphate kinase: ndk.

Pyrimidine ribonucleotide biosynthesis, UMP => UDP/UTP,CDP/CTP (module M00052, complete in this genome)
(1) UMP <=> UDP. ATP + UMP <=> ADP + UDP (R00158, EC 2.7.4.22). Catalysed by uridylate kinase: pyrH (NHP190003_04750).
(2) UDP <=> UTP. ATP + UDP <=> ADP + UTP (R00156, EC 2.7.4.6). Catalysed by nucleoside-diphosphate kinase: ndk.
(3) UTP <=> CTP. ATP + UTP + Ammonia <=> ADP + Orthophosphate + CTP (R00571, EC 6.3.4.2). Catalysed by CTP synthase: pyrG (NHP190003_01730). Alternatively: ATP + UTP + L-Glutamine + H2O <=> ADP + Orthophosphate + CTP + L-Glutamate (R00573, EC 6.3.4.2). Catalysed by CTP synthase: pyrG.
(4) CTP <=> CDP. ATP + CDP <=> ADP + CTP (R00570, EC 2.7.4.6). Catalysed by nucleoside-diphosphate kinase: ndk.

ADP-LDmanHep biosynthesis, sedoheptulose-7P => ADP-LDmanHep (module M00064, complete in this genome)
(1) Sedoheptulose 7-phosphate <=> D-glycero-beta-D-manno-Heptose 7-phosphate (R05645, EC 5.3.1.28). Catalysed by D-sedoheptulose 7-phosphate isomerase: gmhA (NHP190003_07920).
(2) D-glycero-beta-D-manno-Heptose 7-phosphate <=> D-glycero-beta-D-manno-Heptose 1,7-bisphosphate. ATP + D-glycero-beta-D-manno-Heptose 7-phosphate <=> ADP + D-glycero-beta-D-manno-Heptose 1,7-bisphosphate (R05646, EC 2.7.1.167). Catalysed by D-beta-D-heptose 7-phosphate kinase / D-beta-D-heptose 1-phosphate adenosyltransferase: hldE (NHP190003_07910).
(3) D-glycero-beta-D-manno-Heptose 1,7-bisphosphate <=> D-glycero-beta-D-manno-Heptose 1-phosphate. D-glycero-beta-D-manno-Heptose 1,7-bisphosphate + H2O <=> D-glycero-beta-D-manno-Heptose 1-phosphate + Orthophosphate (R05647, EC 3.1.3.82). Catalysed by D-glycero-D-manno-heptose 1,7-bisphosphate phosphatase: gmhB (NHP190003_07880).
(4) D-glycero-beta-D-manno-Heptose 1-phosphate <=> ADP-D-glycero-beta-D-manno-heptose. ATP + D-glycero-beta-D-manno-Heptose 1-phosphate <=> Diphosphate + ADP-D-glycero-beta-D-manno-heptose (R05644, EC 2.7.7.70). Catalysed by D-beta-D-heptose 7-phosphate kinase / D-beta-D-heptose 1-phosphate adenosyltransferase: hldE.
(5) ADP-D-glycero-beta-D-manno-heptose <=> ADP-L-glycero-beta-D-manno-heptose (R05176, EC 5.1.3.20). Catalysed by ADP-L-glycero-D-manno-heptose 6-epimerase: rfaD (NHP190003_07890).

Pentose phosphate pathway, non-oxidative phase, fructose-6P => ribose-5P (module M00007, complete in this genome)
(1) D-Fructose 6-phosphate + D-Glyceraldehyde 3-phosphate <=> D-Erythrose 4-phosphate + D-Xylulose 5-phosphate (R01067, EC 2.2.1.1). Catalysed by transketolase: tktA (NHP190003_12750).
(2) D-Erythrose 4-phosphate + D-Fructose 6-phosphate <=> Sedoheptulose 7-phosphate + D-Glyceraldehyde 3-phosphate. Sedoheptulose 7-phosphate + D-Glyceraldehyde 3-phosphate <=> D-Erythrose 4-phosphate + D-Fructose 6-phosphate (R08575, EC 2.2.1.2). Catalysed by transaldolase: tal (NHP190003_05240).
(3) Sedoheptulose 7-phosphate + D-Glyceraldehyde 3-phosphate <=> D-Ribose 5-phosphate + D-Xylulose 5-phosphate (R01641, EC 2.2.1.1). Catalysed by transketolase: tktA.
(4) D-Xylulose 5-phosphate <=> D-Ribulose 5-phosphate. D-Ribulose 5-phosphate <=> D-Xylulose 5-phosphate (R01529, EC 5.1.3.1). Catalysed by ribulose-phosphate 3-epimerase: rpe (NHP190003_09380).
(5) D-Ribulose 5-phosphate <=> D-Ribose 5-phosphate. D-Ribose 5-phosphate <=> D-Ribulose 5-phosphate (R01056, EC 5.3.1.6). Catalysed by ribose 5-phosphate isomerase B: lacA (NHP190003_02310).

Tryptophan biosynthesis, chorismate => tryptophan (module M00023, complete in this genome)
(1) Chorismate <=> Anthranilate. Chorismate + Ammonia <=> Anthranilate + Pyruvate + H2O (R00985, EC 4.1.3.27). Catalysed by anthranilate synthase component I: trpE (NHP190003_09220); anthranilate synthase component II: trpG (NHP190003_09230). Alternatively: Chorismate + L-Glutamine <=> Anthranilate + Pyruvate + L-Glutamate (R00986, EC 4.1.3.27). Catalysed by anthranilate synthase component I: trpE; anthranilate synthase component II: trpG.
(2) Anthranilate <=> N-(5-Phospho-D-ribosyl)anthranilate. Reaction R01073.
(3) N-(5-Phospho-D-ribosyl)anthranilate <=> 1-(2-Carboxyphenylamino)-1-deoxy-D-ribulose 5-phosphate. Reaction R03509.
(4) 1-(2-Carboxyphenylamino)-1-deoxy-D-ribulose 5-phosphate <=> Indoleglycerol phosphate. 1-(2-Carboxyphenylamino)-1-deoxy-D-ribulose 5-phosphate <=> Indoleglycerol phosphate + CO2 + H2O (R03508, EC 4.1.1.48). Catalysed by indole-3-glycerol phosphate synthase: trpC_1 (NHP190003_06660).
(5) Indoleglycerol phosphate <=> L-Tryptophan. L-Serine + Indoleglycerol phosphate <=> L-Tryptophan + D-Glyceraldehyde 3-phosphate + H2O (R02722, EC 4.2.1.20). Catalysed by tryptophan synthase alpha chain: trpA (NHP190003_13660).

GABA (gamma-Aminobutyrate) shunt (module M00027, complete in this genome)
(1) L-Glutamate <=> 4-Aminobutanoate. L-Glutamate <=> 4-Aminobutanoate + CO2 (R00261, EC 4.1.1.15). Catalysed by glutamate decarboxylase: gadB (NHP190003_04310).
(2) 4-Aminobutanoate <=> Succinate semialdehyde. 4-Aminobutanoate + 2-Oxoglutarate <=> Succinate semialdehyde + L-Glutamate (R01648, EC 2.6.1.19). Catalysed by 4-aminobutyrate aminotransferase: goaG (NHP190003_07210).
(3) Succinate semialdehyde <=> Succinate. Succinate semialdehyde + NAD+ + H2O <=> Succinate + NADH + H+ (R00713, EC 1.2.1.16). Catalysed by succinate-semialdehyde dehydrogenase / glutarate-semialdehyde dehydrogenase: gabD (NHP190003_07200). Alternatively: Succinate semialdehyde + NADP+ + H2O <=> Succinate + NADPH + H+ (R00714, EC 1.2.1.16, 1.2.1.79). Catalysed by succinate-semialdehyde dehydrogenase / glutarate-semialdehyde dehydrogenase: gabD.

Adenine ribonucleotide biosynthesis, IMP => ADP,ATP (module M00049, complete in this genome)
(1) IMP <=> N6-(1,2-Dicarboxyethyl)-AMP. GTP + IMP + L-Aspartate <=> GDP + Orthophosphate + N6-(1,2-Dicarboxyethyl)-AMP (R01135, EC 6.3.4.4). Catalysed by adenylosuccinate synthase: purA (NHP190003_02460).
(2) N6-(1,2-Dicarboxyethyl)-AMP <=> AMP. N6-(1,2-Dicarboxyethyl)-AMP <=> Fumarate + AMP (R01083, EC 4.3.2.2). Catalysed by adenylosuccinate lyase: purB (NHP190003_03970).
(3) AMP <=> ADP. ATP + AMP <=> 2 ADP (R00127, EC 2.7.4.3). Catalysed by adenylate kinase: adk (NHP190003_09200).
(4) ADP <=> ATP. ATP + NDP <=> ADP + Nucleoside triphosphate (R00331, EC 2.7.4.6). Catalysed by nucleoside-diphosphate kinase: ndk.

Entner-Doudoroff pathway, glucose-6P => glyceraldehyde-3P + pyruvate (module M00008, complete in this genome)
(1) beta-D-Glucose 6-phosphate <=> D-Glucono-1,5-lactone 6-phosphate. beta-D-Glucose 6-phosphate + NADP+ <=> D-Glucono-1,5-lactone 6-phosphate + NADPH + H+ (R02736, EC 1.1.1.363, 1.1.1.49). Catalysed by glucose-6-phosphate 1-dehydrogenase: zwf (NHP190003_14500).
(2) D-Glucono-1,5-lactone 6-phosphate <=> 6-Phospho-D-gluconate. D-Glucono-1,5-lactone 6-phosphate + H2O <=> 6-Phospho-D-gluconate (R02035, EC 3.1.1.31). Catalysed by 6-phosphogluconolactonase: pgl (NHP190003_14490).
(3) 6-Phospho-D-gluconate <=> 2-Dehydro-3-deoxy-6-phospho-D-gluconate. 6-Phospho-D-gluconate <=> 2-Dehydro-3-deoxy-6-phospho-D-gluconate + H2O (R02036, EC 4.2.1.12). Catalysed by phosphogluconate dehydratase: edd_1 (NHP190003_14510), edd_2 (NHP190003_16390).
(4) 2-Dehydro-3-deoxy-6-phospho-D-gluconate <=> D-Glyceraldehyde 3-phosphate + Pyruvate (R05605, EC 4.1.2.14). Catalysed by 2-dehydro-3-deoxyphosphogluconate aldolase / (4S)-4-hydroxy-2-oxoglutarate aldolase: eda (NHP190003_14520).

Biotin biosynthesis, pimeloyl-ACP/CoA => biotin (module M00123, complete in this genome)
(1) Pimeloyl-[acyl-carrier protein] <=> 8-Amino-7-oxononanoate. Pimeloyl-[acyl-carrier protein] + L-Alanine <=> 8-Amino-7-oxononanoate + Acyl-carrier protein + CO2 (R10124, EC 2.3.1.47). Catalysed by 8-amino-7-oxononanoate synthase: bioF (NHP190003_09960).
(2) New starting compound: Pimeloyl-CoA <=> 8-Amino-7-oxononanoate. Pimeloyl-CoA + L-Alanine <=> 8-Amino-7-oxononanoate + CoA + CO2 (R03210, EC 2.3.1.47). Catalysed by 8-amino-7-oxononanoate synthase: bioF.
(3) 8-Amino-7-oxononanoate <=> 7,8-Diaminononanoate. Reaction R03231.
(4) 7,8-Diaminononanoate <=> Dethiobiotin. ATP + 7,8-Diaminononanoate + CO2 <=> ADP + Orthophosphate + Dethiobiotin (R03182, EC 6.3.3.3). Catalysed by dethiobiotin synthetase: bioD (NHP190003_02020).
(5) Dethiobiotin <=> Biotin. Dethiobiotin + Sulfur donor + 2 S-Adenosyl-L-methionine + 2 e- + 2 H+ <=> Biotin + 2 L-Methionine + 2 5'-Deoxyadenosine (R01078, EC 2.8.1.6). Catalysed by biotin synthase: bioB (NHP190003_01820).

UDP-Glc biosynthesis, Glc => UDP-Glc (module M00549, complete in this genome)
(1) alpha-D-Glucose <=> alpha-D-Glucose 6-phosphate. ATP + alpha-D-Glucose <=> ADP + alpha-D-Glucose 6-phosphate (R01786, EC 2.7.1.2). Catalysed by glucokinase: glk (NHP190003_14480).
(2) alpha-D-Glucose 6-phosphate <=> D-Glucose 1-phosphate. D-Glucose 1-phosphate <=> alpha-D-Glucose 6-phosphate (R00959, EC 5.4.2.2). Catalysed by phosphomannomutase / phosphoglucomutase: algC (NHP190003_10270).
(3) D-Glucose 1-phosphate <=> UDP-glucose. UTP + D-Glucose 1-phosphate <=> Diphosphate + UDP-glucose (R00289, EC 2.7.7.9). Catalysed by UTP--glucose-1-phosphate uridylyltransferase: galU (NHP190003_07770).

Phosphatidylethanolamine (PE) biosynthesis, PA => PS => PE (module M00093, complete in this genome)
(1) Phosphatidate <=> CDP-diacylglycerol. CTP + Phosphatidate <=> Diphosphate + CDP-diacylglycerol (R01799, EC 2.7.7.41). Catalysed by phosphatidate cytidylyltransferase: cdsA (NHP190003_02150).
(2) CDP-diacylglycerol <=> Phosphatidylserine. CDP-diacylglycerol + L-Serine <=> CMP + Phosphatidylserine (R01800, EC 2.7.8.8). Catalysed by CDP-diacylglycerol---serine O-phosphatidyltransferase: pssA (NHP190003_07290).
(3) Phosphatidylserine <=> Phosphatidylethanolamine. Phosphatidylserine <=> Phosphatidylethanolamine + CO2 (R02055, EC 4.1.1.65). Catalysed by phosphatidylserine decarboxylase: psd (NHP190003_02750).

Cysteine biosynthesis, serine => cysteine (module M00021, complete in this genome)
(1) L-Serine <=> O-Acetyl-L-serine. L-Serine + Acetyl-CoA <=> O-Acetyl-L-serine + CoA (R00586, EC 2.3.1.30). Catalysed by serine O-acetyltransferase: cysE (NHP190003_14120).
(2) O-Acetyl-L-serine + Hydrogen sulfide <=> L-Cysteine. O-Acetyl-L-serine + Hydrogen sulfide <=> L-Cysteine + Acetate (R00897, EC 2.5.1.47). Catalysed by cysteine synthase: cysK_1 (NHP190003_11740), cysK_2 (NHP190003_14110).

Phosphate acetyltransferase-acetate kinase pathway, acetyl-CoA => acetate (module M00579, complete in this genome)
(1) Acetyl-CoA <=> Acetyl phosphate. Acetyl-CoA + Orthophosphate <=> CoA + Acetyl phosphate (R00230, EC 2.3.1.8). Catalysed by phosphate acetyltransferase: pta (NHP190003_05050).
(2) Acetyl phosphate <=> Acetate. ATP + Acetate <=> ADP + Acetyl phosphate (R00315, EC 2.7.2.1). Catalysed by acetate kinase: NHP190003_05040.

Proline degradation, proline => glutamate (module M00970, complete in this genome)
(1) L-Proline <=> (S)-1-Pyrroline-5-carboxylate. L-Proline + Quinone <=> (S)-1-Pyrroline-5-carboxylate + Hydroquinone (R01253, EC 1.5.5.2). Catalysed by RHH-type transcriptional regulator, proline utilization regulon repressor / proline dehydrogenase / delta 1-pyrroline-5-carboxylate dehydrogenase: putA (NHP190003_09690).
(2) (S)-1-Pyrroline-5-carboxylate <=> L-Glutamate 5-semialdehyde. L-Glutamate 5-semialdehyde <=> (S)-1-Pyrroline-5-carboxylate + H2O (R03314). Non-enzymatic.
(3) L-Glutamate 5-semialdehyde <=> L-Glutamate. L-Glutamate 5-semialdehyde + NADP+ + H2O <=> L-Glutamate + NADPH + H+ (R13148, EC 1.2.1.88). Catalysed by RHH-type transcriptional regulator, proline utilization regulon repressor / proline dehydrogenase / delta 1-pyrroline-5-carboxylate dehydrogenase: putA.

GDP-L-Fuc biosynthesis, GDP-Man => GDP-L-Fuc (module M01016, complete in this genome)
(1) GDP-mannose <=> GDP-4-dehydro-6-deoxy-D-mannose. GDP-mannose <=> GDP-4-dehydro-6-deoxy-D-mannose + H2O (R00888, EC 4.2.1.47). Catalysed by GDPmannose 4,6-dehydratase: gmd (NHP190003_14830).
(2) GDP-4-dehydro-6-deoxy-D-mannose <=> GDP-L-fucose. GDP-L-fucose + NADP+ <=> GDP-4-dehydro-6-deoxy-D-mannose + NADPH + H+ (R05692, EC 1.1.1.271). Catalysed by GDP-L-fucose synthase: nolK (NHP190003_04220).

Citrate cycle (TCA cycle, Krebs cycle) (module M00009, partly present)
(1) Acetyl-CoA + Oxaloacetate <=> Citrate. Reaction R00351 (gltA), as in step 1 of module M00010.
(2) Citrate <=> Isocitrate. Reaction R01325 (acnB), as in step 2 of module M00010. Then: Reaction R01900 (acnB), as in step 2 of module M00010. Alternatively: Reaction R01324 (acnB), as in step 2 of module M00010.
(3) Isocitrate <=> 2-Oxoglutarate. Reaction R01899 (icd), as in step 3 of module M00010. Then: Reaction R00268 (icd), as in step 3 of module M00010. Alternatively: Reaction R00267 (icd), as in step 3 of module M00010.
(4) 2-Oxoglutarate + Enzyme N6-(lipoyl)lysine => [Dihydrolipoyllysine-residue succinyltransferase] S-succinyldihydrolipoyllysine. Reaction R00621 then R03316 or R01700.
(5) [Dihydrolipoyllysine-residue succinyltransferase] S-succinyldihydrolipoyllysine => Succinyl-CoA + Enzyme N6-(dihydrolipoyl)lysine. Reaction R02570.
(6) Enzyme N6-(dihydrolipoyl)lysine <=> Enzyme N6-(lipoyl)lysine. Reaction R07618.
  Alternative to steps 4-5: 2-Oxoglutarate <=> Succinyl-CoA. 2 Reduced ferredoxin + Succinyl-CoA + CO2 + 2 H+ <=> 2 Oxidized ferredoxin + 2-Oxoglutarate + CoA (R01197, EC 1.2.7.11, 1.2.7.3). Catalysed by 2-oxoglutarate/2-oxoacid ferredoxin oxidoreductase subunit alpha: oorA (NHP190003_08490); 2-oxoglutarate/2-oxoacid ferredoxin oxidoreductase subunit beta: oorB (NHP190003_08480); 2-oxoglutarate ferredoxin oxidoreductase subunit delta: oorD (NHP190003_08500); 2-oxoglutarate ferredoxin oxidoreductase subunit gamma: oorC (NHP190003_08470).
(7) Succinyl-CoA <=> Succinate. Reaction R00405 or R00432 or R00727 or R10343.
(8) Succinate <=> Fumarate. Quinone + Succinate <=> Hydroquinone + Fumarate (R02164, EC 1.3.5.1). Catalysed by succinate dehydrogenase iron-sulfur subunit: frdB (NHP190003_03220); succinate dehydrogenase subunit C: frdC (NHP190003_03200).
(9) Fumarate <=> (S)-Malate. (S)-Malate <=> Fumarate + H2O (R01082, EC 4.2.1.2). Catalysed by fumarate hydratase, class II: fumC (NHP190003_10800).
(10) (S)-Malate <=> Oxaloacetate. (S)-Malate + Quinone <=> Oxaloacetate + Hydroquinone (R00361, EC 1.1.5.4). Catalysed by malate dehydrogenase (quinone): mqo_1 (NHP190003_03600).

Reductive pentose phosphate cycle (Calvin cycle) (module M00165, partly present)
(1) CO2 + D-Ribulose 1,5-bisphosphate <=> 3-Phospho-D-glycerate. Reaction R00024.
(2) 3-Phospho-D-glycerate <=> 3-Phospho-D-glyceroyl phosphate. ATP + 3-Phospho-D-glycerate <=> ADP + 3-Phospho-D-glyceroyl phosphate (R01512, EC 2.7.2.3). Catalysed by phosphoglycerate kinase: pgk (NHP190003_09300).
(3) 3-Phospho-D-glyceroyl phosphate <=> D-Glyceraldehyde 3-phosphate. D-Glyceraldehyde 3-phosphate + Orthophosphate + NAD+ <=> 3-Phospho-D-glyceroyl phosphate + NADH + H+ (R01061, EC 1.2.1.12). Catalysed by glyceraldehyde 3-phosphate dehydrogenase (phosphorylating): gapAS (NHP190003_08220).
(4) D-Glyceraldehyde 3-phosphate <=> Glycerone phosphate (R01015, EC 5.3.1.1). Catalysed by triosephosphate isomerase (TIM): tpiA (NHP190003_03190).
(5) D-Glyceraldehyde 3-phosphate + Glycerone phosphate <=> D-Fructose 1,6-bisphosphate. D-Fructose 1,6-bisphosphate <=> Glycerone phosphate + D-Glyceraldehyde 3-phosphate (R01068, EC 4.1.2.13). Catalysed by fructose-bisphosphate aldolase, class II: fba (NHP190003_05400).
(6) D-Fructose 1,6-bisphosphate <=> D-Fructose 6-phosphate. D-Fructose 1,6-bisphosphate + H2O <=> D-Fructose 6-phosphate + Orthophosphate (R00762, EC 3.1.3.11). Catalysed by fructose-1,6-bisphosphatase I: fbp (NHP190003_11050).
(7) D-Fructose 6-phosphate + D-Glyceraldehyde 3-phosphate <=> D-Erythrose 4-phosphate + D-Xylulose 5-phosphate. Reaction R01067 (tktA), as in step 1 of module M00007.
(8) D-Erythrose 4-phosphate + Glycerone phosphate <=> Sedoheptulose 1,7-bisphosphate. Sedoheptulose 1,7-bisphosphate <=> Glycerone phosphate + D-Erythrose 4-phosphate (R01829, EC 4.1.2.13). Catalysed by fructose-bisphosphate aldolase, class II: fba.
(9) From the product of step 7: D-Erythrose 4-phosphate + D-Fructose 6-phosphate <=> Sedoheptulose 7-phosphate + D-Glyceraldehyde 3-phosphate. Reaction R08575 (tal), as in step 2 of module M00007.
(10) From the product of step 8: Sedoheptulose 1,7-bisphosphate <=> Sedoheptulose 7-phosphate. Reaction R01845.
(11) Sedoheptulose 7-phosphate + D-Glyceraldehyde 3-phosphate <=> D-Ribose 5-phosphate + D-Xylulose 5-phosphate. Reaction R01641 (tktA), as in step 3 of module M00007.
(12) D-Ribose 5-phosphate <=> D-Ribulose 5-phosphate. Reaction R01056 (lacA), as in step 5 of module M00007.
(13) From the product of step 11: D-Xylulose 5-phosphate <=> D-Ribulose 5-phosphate. Reaction R01529 (rpe), as in step 4 of module M00007.
(14) D-Ribulose 5-phosphate <=> D-Ribulose 1,5-bisphosphate. Reaction R01523.

Pentose phosphate pathway (Pentose phosphate cycle) (module M00004, partly present)
(1) beta-D-Glucose 6-phosphate <=> D-Glucono-1,5-lactone 6-phosphate. Reaction R02736 (zwf), as in step 1 of module M00008. Alternatively: beta-D-Glucose 6-phosphate + NAD+ <=> D-Glucono-1,5-lactone 6-phosphate + NADH + H+ (R10907, EC 1.1.1.363). Catalysed by glucose-6-phosphate 1-dehydrogenase: zwf.
(2) D-Glucono-1,5-lactone 6-phosphate <=> 6-Phospho-D-gluconate. Reaction R02035 (pgl), as in step 2 of module M00008.
(3) 6-Phospho-D-gluconate <=> D-Ribulose 5-phosphate. Reaction R01528 or R10221.
(4) D-Ribulose 5-phosphate <=> D-Xylulose 5-phosphate. Reaction R01529 (rpe), as in step 4 of module M00007.
(5) From the product of step 3: D-Ribulose 5-phosphate <=> D-Ribose 5-phosphate. Reaction R01056 (lacA), as in step 5 of module M00007.
(6) D-Ribose 5-phosphate + D-Xylulose 5-phosphate <=> Sedoheptulose 7-phosphate + D-Glyceraldehyde 3-phosphate. Reaction R01641 (tktA), as in step 3 of module M00007.
(7) Sedoheptulose 7-phosphate + D-Glyceraldehyde 3-phosphate <=> D-Erythrose 4-phosphate + D-Fructose 6-phosphate. Reaction R08575 (tal), as in step 2 of module M00007.
(8) D-Erythrose 4-phosphate + D-Xylulose 5-phosphate <=> D-Fructose 6-phosphate + D-Glyceraldehyde 3-phosphate. Reaction R01067 (tktA), as in step 1 of module M00007.
